Amino sugar and nucleotide sugar metabolism in an organism or community that the file does not name
Subsystem of modelseed (mishakula-group/BioEMMA_article), a genome-scale metabolic model of an organism or community that the file does not name. It holds 19 reactions and 17 genes.
The model file names no subsystems; reactions are grouped by the subsystem or pathway that their identifiers have in BiGG, VMH, KEGG or MetaCyc, so a group may be only a fragment of its pathway.

- Neu5Ac <=> Pyruvate + N-Acetyl-D-mannosamine in the cytosol. N-Acetylneuraminate pyruvate-lyase (N-acetyl-D-mannosamine-forming) (EC 2.7.1.59, 4.1.3.3, 4.2.1.66), encoded by BJKHBEAE_03431.
- ATP + N-Acetyl-D-mannosamine => ADP + H+ + N-Acetylmannosamine 6-phosphate in the cytosol. ATP:N-acyl-D-mannosamine 6-phosphotransferase (EC 2.7.1.60), encoded by BJKHBEAE_03428.
- N-Acetyl-D-glucosamine 6-phosphate <=> N-Acetylmannosamine 6-phosphate in the cytosol. N-Acetyl-D-glucosamine 6-phosphate 2-epimerase (EC 5.1.3.9), encoded by BJKHBEAE_03429.
- H2O + MurNAc 6-phosphate <=> H+ + D-Lactate + N-Acetyl-D-glucosamine 6-phosphate in the cytosol. N-acetylmuramate 6-phosphate hydro-lyase (N-acetyl-D-glucosamine 6-phosphate forming) (EC 4.2.1.126), encoded by BJKHBEAE_01279.
- H2O + N-Acetyl-D-glucosamine 6-phosphate <=> Acetate + D-Glucosamine phosphate in the cytosol. N-Acetyl-D-glucosamine-6-phosphate amidohydrolase (EC 3.5.1.25), encoded by BJKHBEAE_01938 or BJKHBEAE_03744.
- H2O + D-Glucosamine phosphate => NH3 + D-fructose-6-phosphate in the cytosol. D-glucosamine-6-phosphate aminohydrolase (ketol isomerizing) (EC 3.5.99.6), encoded by BJKHBEAE_03743.
- D-Glucosamine1-phosphate <=> D-Glucosamine phosphate in the cytosol. D-Glucosamine 1-phosphate 1,6-phosphomutase (EC 5.4.2.10), encoded by BJKHBEAE_01979.
- NADP + UDP-MurNAc <=> NADPH + H+ + UDP-N-acetylglucosamine enolpyruvate in the cytosol. UDP-N-acetylmuramate:NADP+ oxidoreductase (EC 1.1.1.158, 1.3.1.98), encoded by BJKHBEAE_04333.
- H2O + Chitobiose => 2 N-Acetyl-D-glucosamine in the cytosol. chitobiose N-acetylglucosaminohydrolase (EC 3.2.1.52), encoded by BJKHBEAE_01380.
- ATP + N-Acetyl-D-glucosamine => ADP + H+ + N-Acetyl-D-glucosamine 6-phosphate in the cytosol. ATP:N-acetyl-D-glucosamine 6-phosphotransferase (EC 2.7.1.59), encoded by BJKHBEAE_01392.
- NAD + UDPglucuronate => NADH + CO2 + UDP-L-Ara4O in the cytosol. rxn07473 (EC 1.1.1.305), encoded by BJKHBEAE_01051.
- L-Glutamate + UDP-L-Ara4O <=> 2-Oxoglutarate + UDP-L-Ara4N in the cytosol. rxn07474 (EC 2.6.1.87, 2.6.1.92), encoded by BJKHBEAE_01053.
- 10-Formyltetrahydrofolate + UDP-L-Ara4N <=> H+ + Tetrahydrofolate + UDP-L-Ara4FN in the cytosol. rxn07475 (EC 2.1.2.13), encoded by BJKHBEAE_01051.
- Acetyl-CoA + D-Glucosamine1-phosphate => CoA + H+ + N-Acetyl-D-glucosamine1-phosphate in the cytosol. Acetyl-CoA:D-glucosamine-1-phosphate N-acetyltransferase (EC 2.3.1.157), encoded by BJKHBEAE_02045 and BJKHBEAE_02045.
- UTP + N-Acetyl-D-glucosamine1-phosphate => PPi + UDP-N-acetylglucosamine in the cytosol. UTP:N-acetyl-alpha-D-glucosamine-1-phosphate uridylyltransferase (EC 2.7.7.23), encoded by BJKHBEAE_02045 and BJKHBEAE_02045.
- H2O + UDP-N-acetylglucosamine => UDP + N-Acetyl-D-mannosamine in the cytosol. UDP-N-acetyl-D-glucosamine 2-epimerase (EC 3.2.1.183, 5.1.3.14), encoded by BJKHBEAE_03061.
- UDP-N-acetylglucosamine <=> UDP-N-acetyl-D-mannosamine in the cytosol. UDP-N-acetyl-D-glucosamine 2-epimerase (EC 5.1.3.14), encoded by BJKHBEAE_03061.
- H2O + 2 NAD + UDP-N-acetyl-D-mannosamine <=> 2 NADH + 3 H+ + UDP-N-acetyl-D-mannosaminouronate in the cytosol. UDP-N-acetyl-D-mannosamine:NAD+ 1-oxidoreductase (EC 1.1.1.-, 1.1.1.336), encoded by BJKHBEAE_03062.
- UDP-N-acetylglucosamine + Phosphoenolpyruvate => Phosphate + UDP-N-acetylglucosamine enolpyruvate in the cytosol. Phosphoenolpyruvate:UDP-N-acetyl-D-glucosamine 1-carboxyvinyl-transferase (EC 2.5.1.7), encoded by BJKHBEAE_01992.